# Cardiolipin Biosynthesis CL(14:0/16:0/18:4(6Z,9Z,12Z,15Z)/14:0) (SMP0199816, PW201509)

Organism: Homo sapiens
Category: Metabolite Pathway / Metabolic

## Summary
Cardiolipin (CL) is an important component of the inner mitochondrial membrane where it constitutes about 20% of the total lipid composition. It is essential for the optimal function of numerous enzymes that are involved in mitochondrial energy metabolism (Wikipedia). Cardiolipin biosynthesis occurs mainly in the mitochondria, but there also exists an alternative synthesis route for CDP-diacylglycerol that takes place in the endoplasmic reticulum. This second route may supplement this pathway. All membrane-localized enzymes are coloured dark green in the image. First, dihydroxyacetone phosphate (or glycerone phosphate) from glycolysis is used by the cytosolic enzyme glycerol-3-phosphate dehydrogenase [NAD(+)] to synthesize sn-glycerol 3-phosphate. Second, the mitochondrial outer membrane enzyme glycerol-3-phosphate acyltransferase esterifies an acyl-group to the sn-1 position of sn-glycerol 3-phosphate to form 1-acyl-sn-glycerol 3-phosphate (lysophosphatidic acid or LPA). Third, the enzyme 1-acyl-sn-glycerol-3-phosphate acyltransferase converts LPA into phosphatidic acid (PA or 1,2-diacyl-sn-glycerol 3-phosphate) by esterifying an acyl-group to the sn-2 position of the glycerol backbone. PA is then transferred to the inner mitochondrial membrane to continue cardiolipin synthesis. Fourth, magnesium-dependent phosphatidate cytidylyltransferase catalyzes the conversion of PA into CDP-diacylglycerol. Fifth, CDP-diacylglycerol--glycerol-3-phosphate 3-phosphatidyltransferase synthesizes phosphatidylglycerophosphate (PGP). Sixth, phosphatidylglycerophosphatase and protein-tyrosine phosphatase dephosphorylates PGP to form phosphatidylglycerol (PG). Last, cardiolipin synthase catalyzes the synthesis of cardiolipin by transferring a phosphatidyl group from a second CDP-diacylglycerol to PG. It requires a divalent metal cation cofactor.

## Reactions among these elements
1. Dihydroxyacetone phosphate + NADH => Glycerol 3-phosphate + NAD; enzyme: Glycerol-3-phosphate dehydrogenase [NAD(+)], cytoplasmic (GPD1)
2. CDP-DG(14:0/16:0) + Glycerol 3-phosphate => PGP(14:0/16:0) + Cytidine monophosphate; enzyme: CDP-diacylglycerol--glycerol-3-phosphate 3-phosphatidyltransferase, mitochondrial
3. Tetradecanoyl-CoA  + Glycerol 3-phosphate => Coenzyme A + LysoPA(14:0/0:0); enzyme: Glycerol-3-phosphate acyltransferase (GPAM), glycerol-3-phosphate acyltransferase

## Proteins
Glycerol-3-phosphate dehydrogenase [NAD(+)], cytoplasmic (GPD1, P21695); 1-Acyl-sn-glycerol-3-phosphate acyltransferase epsilon (AGPAT5, Q9NUQ2); Phosphatidate cytidylyltransferase 2 (CDS2, O95674); CDP-diacylglycerol--glycerol-3-phosphate 3-phosphatidyltransferase, mitochondrial (PGS1, Q32NB8); Phosphatidylglycerophosphatase and protein-tyrosine phosphatase 1 (PTPMT1, Q8WUK0); Cardiolipin synthase (CRLS1, Q9UJA2); Glycerol-3-phosphate acyltransferase

## Genes in the diagram
GPAM

## Metabolites
CDP-DG(14:0/16:0); Coenzyme A; Cytidine monophosphate; Cytidine triphosphate; Dihydroxyacetone phosphate; Glycerol 3-phosphate; Hydrogen Ion; LysoPA(14:0/0:0); NAD; NADH; PA(14:0/16:0); PG(16:0/16:0); PGP(14:0/16:0); Phosphate; Pyrophosphate; Tetradecanoyl-CoA ; Water

## References
PMID 16678169, PMID 21173190, PMID 22409430, PMID 18238778, PMID 16460752, PMID 24549054, PMID 7772607, PMID 14702039, PMID 17974005